A KEGG organism pathway
Organism: Campylobacter coli 15-537360 (Prokaryotes > Bacteria > Campylobacterota > Campylobacter)
The steps and any description are KEGG's general ones. This genome's genes are matched to them by orthology.

## Reactions
- beta-Alanine => Pantothenate. ATP + (R)-Pantoate + beta-Alanine <=> AMP + Diphosphate + Pantothenate (R02473, EC 6.3.2.1). Catalysed by pantoate--beta-alanine ligase: N149_0293.
- L-Aspartate => beta-Alanine. L-Aspartate <=> beta-Alanine + CO2 (R00489, EC 4.1.1.11). Catalysed by aspartate 1-decarboxylase: N149_0292.

This pathway is beta-Alanine metabolism - Campylobacter coli 15-537360.
KEGG pathway ccq00410
Class: Metabolism > Metabolism of other amino acids
